Tryptophan metabolism in Methanobrevibacter ruminantium M1
Subsystem of AGORA 1.03 Methanobrevibacter ruminantium M1, a genome-scale metabolic model of Methanobrevibacter ruminantium M1. It holds 9 reactions and 9 genes.

reaction | equation | compartment | EC | gene rule | PMID
ACACT1r: Acetyl Coenzyme A C-Acetyltransferase | 2 Acetyl-CoA <-> Acetoacetyl-CoA + CoA | cytosol | 2.3.1.9 | g.224117.CDS.1373 | -
ANS: anthranilate synthase | chorismate + L-glutamine -> anthranilate + L-glutamate(1-) + H+ + pyruvate | cytosol | 4.1.3.27 | g.224117.CDS.74 and g.224117.CDS.949 | -
ANPRT: anthranilate phosphoribosyltransferase | anthranilate + 5-Phospho-alpha-D-ribose 1-diphosphate -> Diphosphate + N-(5-Phospho-D-ribosyl)anthranilate | cytosol | 2.4.2.18 | g.224117.CDS.846 | -
PRAI: phosphoribosylanthranilate isomerase | N-(5-Phospho-D-ribosyl)anthranilate <-> 1-(2-Carboxyphenylamino)-1-deoxy-D-ribulose 5-phosphate | cytosol | 5.3.1.24 | g.224117.CDS.982 | -
IGPS: indole-3-glycerol-phosphate synthase | 1-(2-Carboxyphenylamino)-1-deoxy-D-ribulose 5-phosphate + H+ -> C-(3-Indolyl)-glycerol 3-phosphate + CO2 + H2O | cytosol | 4.1.1.48 | g.224117.CDS.179 | -
TRPS1: tryptophan synthase (indoleglycerol phosphate) | C-(3-Indolyl)-glycerol 3-phosphate + L-serine -> Glyceraldehyde 3-phosphate + H2O + L-tryptophan | cytosol | 4.2.1.20 | (g.224117.CDS.434 and g.224117.CDS.990) or g.224117.CDS.1823 | -
TRPS3: tryptophan synthase (indoleglycerol phosphate) | C-(3-Indolyl)-glycerol 3-phosphate -> Glyceraldehyde 3-phosphate + Indole | cytosol | 4.1.2.8, 4.2.1.20 | (g.224117.CDS.990 and g.224117.CDS.434) or g.224117.CDS.1823 | -
TRPS2: tryptophan synthase (indole) | Indole + L-serine -> H2O + L-tryptophan | cytosol | 4.2.1.122, 4.2.1.20 | (g.224117.CDS.434 and g.224117.CDS.990) or g.224117.CDS.1823 | -
ANS2: anthranilate synthase 2 | chorismate + Ammonium -> anthranilate + H2O + H+ + pyruvate | cytosol | 4.1.3.27 | g.224117.CDS.949 and g.224117.CDS.74 | -

Genes: g.224117.CDS.1373, g.224117.CDS.846, g.224117.CDS.74, g.224117.CDS.949, g.224117.CDS.179, g.224117.CDS.982, g.224117.CDS.434, g.224117.CDS.990, g.224117.CDS.1823